658665.0 (lanl/friendlyNets): Amino sugar and nucleotide sugar metabolism
Organism: Dorea sp. D27
14 reactions and 13 genes.
The model file names no subsystems; reactions are grouped by the subsystem or pathway that their identifiers have in BiGG, VMH, KEGG or MetaCyc, so a group may be only a fragment of its pathway.

reaction | equation | compartment | EC | gene rule | PMID
rxn01322_c0: N-Acetylneuraminate pyruvate-lyase (N-acetyl-D-mannosamine-forming) | Neu5Ac <-> N-Acetyl-D-mannosamine + Pyruvate | cytosol | 2.7.1.59, 4.1.3.3, 4.2.1.66 | WP_049730202.1 | -
rxn01951_c0: ATP:N-acyl-D-mannosamine 6-phosphotransferase | ATP + N-Acetyl-D-mannosamine -> N-Acetylmannosamine 6-phosphate + ADP + H+ | cytosol | 2.7.1.60 | WP_049730205.1 | -
rxn01506_c0: N-Acetyl-D-glucosamine 6-phosphate 2-epimerase | N-Acetyl-D-glucosamine 6-phosphate <-> N-Acetylmannosamine 6-phosphate | cytosol | 5.1.3.9 | WP_049730201.1 | -
rxn02285_c0: UDP-N-acetylmuramate:NADP+ oxidoreductase | NADP + UDP-MurNAc <-> UDP-N-acetylglucosamine enolpyruvate + NADPH + H+ | cytosol | 1.1.1.158, 1.3.1.98 | WP_049728919.1 | -
rxn03638_c0: Acetyl-CoA:D-glucosamine-1-phosphate N-acetyltransferase | D-Glucosamine1-phosphate + Acetyl-CoA -> N-Acetyl-D-glucosamine1-phosphate + CoA + H+ | cytosol | 2.3.1.157 | WP_049728324.1 | -
rxn00293_c0: UTP:N-acetyl-alpha-D-glucosamine-1-phosphate uridylyltransferase | UTP + N-Acetyl-D-glucosamine1-phosphate -> PPi + UDP-N-acetylglucosamine | cytosol | 2.7.7.23 | WP_049728324.1 | -
rxn00461_c0: Phosphoenolpyruvate:UDP-N-acetyl-D-glucosamine 1-carboxyvinyl-transferase | UDP-N-acetylglucosamine + Phosphoenolpyruvate -> Phosphate + UDP-N-acetylglucosamine enolpyruvate | cytosol | 2.5.1.7 | WP_049728619.1 | -
rxn00298_c0: UDP-N-acetyl-D-glucosamine:NAD+ 6-oxidoreductase | H2O + 2 NAD + UDP-N-acetylglucosamine <-> UDP-N-acetyl-D-glucosaminouronate + 2 NADH + 3 H+ | cytosol | 1.1.1.136 | WP_049729455.1 | -
rxn00295_c0: UDP-N-acetyl-D-glucosamine 4-epimerase | UDP-N-acetylglucosamine -> UDP-N-acetyl-D-galactosamine | cytosol | 5.1.3.2, 5.1.3.7 | - | -
rxn00297_c0: UDP-N-acetyl-D-glucosamine 2-epimerase | UDP-N-acetylglucosamine -> UDP-N-acetyl-D-mannosamine | cytosol | 5.1.3.14 | - | -
rxn00892_c0: ATP:N-acetyl-D-glucosamine 6-phosphotransferase | N-Acetyl-D-glucosamine + ATP -> ADP + H+ + N-Acetyl-D-glucosamine 6-phosphate | cytosol | 2.7.1.59 | WP_242847376.1 | -
rxn01484_c0: N-Acetyl-D-glucosamine-6-phosphate amidohydrolase | N-Acetyl-D-glucosamine 6-phosphate + H2O <-> Acetate + D-Glucosamine phosphate | cytosol | 3.5.1.25 | WP_049730207.1 | -
rxn00552_c0: D-glucosamine-6-phosphate aminohydrolase (ketol isomerizing) | H2O + D-Glucosamine phosphate -> NH3 + D-fructose-6-phosphate | cytosol | 3.5.99.6 | WP_049729894.1 or WP_049730200.1 | -
rxn01485_c0: D-Glucosamine 1-phosphate 1,6-phosphomutase | D-Glucosamine1-phosphate <-> D-Glucosamine phosphate | cytosol | 5.4.2.10 | WP_049730386.1 or WP_049730252.1 | -

Genes: WP_049730202.1, WP_049730207.1, WP_049730205.1, WP_049729894.1, WP_049730200.1, WP_049730201.1, WP_049728919.1, WP_049728619.1, WP_049729455.1, WP_049728324.1, WP_242847376.1, WP_049730386.1, WP_049730252.1